Pathway: Fatty acid metabolism - Lutaonella thermophila JCM 15069
KEGG pathway ltp01212
Organism: Lutaonella thermophila JCM 15069
Genes are placed on KEGG's reference pathway by orthology. The organism may not use every step.
Only part of this genome's gene assignments is listed here.
Class: Pathway map

[Reactions]
Acetyl-[acyl-carrier protein] + Malonyl-[acyl-carrier protein] => Acetoacetyl-[acp]. Acetyl-[acyl-carrier protein] + Malonyl-[acyl-carrier protein] <=> Acetoacetyl-[acp] + CO2 + Acyl-carrier protein (R04355, EC 2.3.1.179). Catalysed by 3-oxoacyl-[acyl-carrier-protein] synthase II: fabF (JCM15069_06560).
Butyryl-[acp] + Malonyl-[acyl-carrier protein] => 3-Oxohexanoyl-[acp]. Butyryl-[acp] + Malonyl-[acyl-carrier protein] <=> 3-Oxohexanoyl-[acp] + CO2 + Acyl-carrier protein (R04952, EC 2.3.1.179). Catalysed by 3-oxoacyl-[acyl-carrier-protein] synthase II: fabF.
Hexanoyl-[acp] + Malonyl-[acyl-carrier protein] => 3-Oxooctanoyl-[acp]. Hexanoyl-[acp] + Malonyl-[acyl-carrier protein] <=> 3-Oxooctanoyl-[acp] + CO2 + Acyl-carrier protein (R04957, EC 2.3.1.179). Catalysed by 3-oxoacyl-[acyl-carrier-protein] synthase II: fabF.
Octanoyl-[acp] + Malonyl-[acyl-carrier protein] => 3-Oxodecanoyl-[acp]. Octanoyl-[acp] + Malonyl-[acyl-carrier protein] <=> 3-Oxodecanoyl-[acp] + CO2 + Acyl-carrier protein (R04960, EC 2.3.1.179). Catalysed by 3-oxoacyl-[acyl-carrier-protein] synthase II: fabF.
Decanoyl-[acp] + Malonyl-[acyl-carrier protein] => 3-Oxododecanoyl-[acp]. Decanoyl-[acp] + Malonyl-[acyl-carrier protein] <=> 3-Oxododecanoyl-[acp] + CO2 + Acyl-carrier protein (R04963, EC 2.3.1.179). Catalysed by 3-oxoacyl-[acyl-carrier-protein] synthase II: fabF.
Dodecanoyl-[acyl-carrier protein] + Malonyl-[acyl-carrier protein] => 3-Oxotetradecanoyl-[acp]. Dodecanoyl-[acyl-carrier protein] + Malonyl-[acyl-carrier protein] <=> 3-Oxotetradecanoyl-[acp] + CO2 + Acyl-carrier protein (R04726, EC 2.3.1.179). Catalysed by 3-oxoacyl-[acyl-carrier-protein] synthase II: fabF.
Tetradecanoyl-[acp] + Malonyl-[acyl-carrier protein] => 3-Oxohexadecanoyl-[acp]. Tetradecanoyl-[acp] + Malonyl-[acyl-carrier protein] <=> 3-Oxohexadecanoyl-[acp] + CO2 + Acyl-carrier protein (R04968, EC 2.3.1.179). Catalysed by 3-oxoacyl-[acyl-carrier-protein] synthase II: fabF.
Acetyl-CoA => Malonyl-CoA. ATP + Acetyl-CoA + HCO3- <=> ADP + Orthophosphate + Malonyl-CoA (R00742, EC 6.4.1.2). Catalysed by acetyl-CoA carboxylase, biotin carboxylase subunit: accC_1 (JCM15069_06210); acetyl-CoA carboxylase carboxyl transferase subunit beta: accD (JCM15069_00980).
Hexadecanoyl-[acp] => 3-Oxostearoyl-[acp]. Hexadecanoyl-[acp] + Malonyl-[acyl-carrier protein] <=> 3-Oxostearoyl-[acp] + Acyl-carrier protein + CO2 (R07762, EC 2.3.1.179). Catalysed by 3-oxoacyl-[acyl-carrier-protein] synthase II: fabF.
